# Mismatch repair - Xanthomonas hortorum
KEGG pathway xhr03430
Organism: Xanthomonas hortorum (Prokaryotes > Bacteria > other Gammaproteobacteria > Xanthomonas)
Derived from the reference map by orthology, which does not show that the pathway is active here.
Class: Genetic Information Processing > Replication and repair

Genes
  XJ27_08625: DNA mismatch repair protein MutS [K03555]
  XJ27_05900: DNA mismatch repair protein MutL [K03572]
  XJ27_14440: DNA helicase II [K03657; EC 5.6.2.4]
  XJ27_01340: exodeoxyribonuclease I [K01141; EC 3.1.11.1]
  XJ27_05925: exodeoxyribonuclease VII large subunit [K03601; EC 3.1.11.6]
  XJ27_07485: exodeoxyribonuclease VII small subunit [K03602; EC 3.1.11.6]
  XJ27_02855: single-stranded-DNA-specific exonuclease RecJ [K07462; EC 3.1.-.-]
  XJ27_01690: single-stranded DNA-binding protein [K03111]
  XJ27_04190: single-stranded DNA-binding protein [K03111]
  XJ27_07980: DNA polymerase III subunit alpha [K02337; EC 2.7.7.7]
  XJ27_15620: DNA polymerase III subunit beta [K02338; EC 2.7.7.7]
  XJ27_09670: DNA polymerase III subunit gamma/tau [K02343; EC 2.7.7.7]
  XJ27_07575: DNA polymerase III subunit delta [K02340; EC 2.7.7.7]
  XJ27_09565: DNA polymerase III subunit delta' [K02341; EC 2.7.7.7]
  XJ27_09825: DNA polymerase III subunit epsilon [K02342; EC 2.7.7.7]
  XJ27_11875: DNA polymerase III subunit chi [K02339; EC 2.7.7.7]
  XJ27_01425: DNA ligase (NAD(+)) LigA [K01972; EC 6.5.1.2]
